One subsystem of Lactobacillus florum DSM 22689 = JCM 16035 (Tjmoutinho/Lactobacillus), a genome-scale metabolic model of Fructilactobacillus florum DSM 22689 = JCM 16035: 6 reactions and 6 genes.
The model file names no subsystems; reactions are grouped by the subsystem or pathway that their identifiers have in BiGG, VMH, KEGG or MetaCyc, so a group may be only a fragment of its pathway.

1. ATP:4-amino-5-hydroxymethyl-2-methylpyrimidine 5-phosphotransferase, EC 2.7.1.49
   ATP + Toxopyrimidine ⇌ ADP + H+ + 4-Amino-5-phosphomethyl-2-methylpyrimidine  (cytosol)
   Genes: 1423745_._4_._peg_._1336 or 1423745_._4_._peg_._456

2. ATP:4-amino-2-methyl-5-phosphomethylpyrimidine phosphotransferase, EC 2.7.4.7
   ATP + H+ + 4-Amino-5-phosphomethyl-2-methylpyrimidine ⇌ ADP + 4-Amino-2-methyl-5-diphosphomethylpyrimidine  (cytosol)
   Genes: 1423745_._4_._peg_._1336 or 1423745_._4_._peg_._456

3. 2-methyl-4-amino-5-hydroxymethylpyrimidine-diphosphate:4-methyl-5-(2-phosphoethyl)-thiazole 2-methyl-4-aminopyridine-5-methenyltransferase, EC 2.5.1.3
   4-Methyl-5--2-phosphoethyl-thiazole + 4-Amino-2-methyl-5-diphosphomethylpyrimidine ⇌ PPi + Thiamine phosphate  (cytosol)
   Genes: 1423745_._4_._peg_._457

4. ATP:thiamin-phosphate phosphotransferase, EC 2.7.4.16
   ATP + H+ + Thiamine phosphate ⇌ ADP + TPP  (cytosol)
   Genes: 1423745_._4_._peg_._622

5. ATP:thiamine diphosphotransferase, EC 2.7.6.2
   ATP + Thiamin ⇌ AMP + TPP + H+  (cytosol)
   Genes: 1423745_._4_._peg_._648

6. ATP:4-methyl-5-(2-hydroxyethyl)-thiazole 2-phosphotransferase, EC 2.7.1.50
   ATP + 4-Methyl-5--2-hydroxyethyl-thiazole ⇌ ADP + H+ + 4-Methyl-5--2-phosphoethyl-thiazole  (cytosol)
   Genes: 1423745_._4_._peg_._458

Genes: 1423745_._4_._peg_._457, 1423745_._4_._peg_._1336, 1423745_._4_._peg_._456, 1423745_._4_._peg_._648, 1423745_._4_._peg_._458, 1423745_._4_._peg_._622

Subsystem: Thiamine metabolism